A KEGG organism pathway
Organism: Salmonella enterica subsp. enterica serovar Gallinarum/pullorum CDC1983-67 (Prokaryotes > Bacteria > Enterobacteria > Salmonella)
Projected from a reference pathway through KEGG orthologs, so not all of it need apply to this organism.

Reactions
  L-Selenocysteine => L-Alanine + Hydrogen selenide. L-Selenocysteine + Reduced acceptor <=> Hydrogen selenide + L-Alanine + Acceptor (R03599, EC 4.4.1.16). Catalysed by cysteine desulfurase / selenocysteine lyase: sufS (SPUCDC_1190).
  Hydrogen selenide => Selenophosphoric acid. ATP + Hydrogen selenide + H2O <=> AMP + Selenophosphoric acid + Orthophosphate (R03595, EC 2.7.9.3). Catalysed by selenide, water dikinase: selD (SPUCDC_1111).
  L-Seryl-tRNA(Sec) + Selenophosphoric acid => L-Selenocysteinyl-tRNA(Sec). L-Seryl-tRNA(Sec) + Selenophosphoric acid <=> L-Selenocysteinyl-tRNA(Sec) + Orthophosphate (R08219, EC 2.9.1.1). Catalysed by L-seryl-tRNA(Ser) seleniumtransferase: SPUCDC_4405, selA (SPUCDC_3868).
  Selenate => Adenylyl selenate. ATP + Selenate <=> Diphosphate + Adenylyl selenate (R04929, EC 2.7.7.4). Catalysed by sulfate adenylyltransferase subunit 1: cysN (SPUCDC_2919); sulfate adenylyltransferase subunit 2: cysD (SPUCDC_2920).
  L-Selenocysteine => L-Selenocystathionine. O-Phosphorylhomoserine + L-Selenocysteine <=> L-Selenocystathionine + Orthophosphate (R04944, EC 2.5.1.48). Catalysed by cystathionine gamma-synthase: metB (SPUCDC_3547).
  L-Selenocystathionine => Selenohomocysteine. L-Selenocystathionine + H2O <=> Selenohomocysteine + Ammonia + Pyruvate (R04941, EC 4.4.1.13). Catalysed by cysteine-S-conjugate beta-lyase: metC (SPUCDC_3154); cysteine-S-conjugate beta-lyase: SPUCDC_1365.
  Selenohomocysteine => L-Selenomethionine. Selenohomocysteine + 5-Methyltetrahydropteroyltri-L-glutamate <=> L-Selenomethionine + Tetrahydropteroyltri-L-glutamate (R09365, EC 2.1.1.13, 2.1.1.14). Catalysed by 5-methyltetrahydrofolate--homocysteine methyltransferase: metH (SPUCDC_4181); 5-methyltetrahydropteroyltriglutamate--homocysteine methyltransferase: metE (SPUCDC_3454).
  L-Selenomethionine => Selenomethionyl-tRNA(Met). ATP + L-Selenomethionine + tRNA(Met) <=> AMP + Diphosphate + Selenomethionyl-tRNA(Met) (R04773, EC 6.1.1.10). Catalysed by methionyl-tRNA synthetase: metG (SPUCDC_0736).
  L-Selenocysteine => L-Selenocystathionine. O-Succinyl-L-homoserine + L-Selenocysteine <=> L-Selenocystathionine + Succinate (R04946, EC 2.5.1.48). Catalysed by cystathionine gamma-synthase: metB.
  Selenate => Selenite. Selenite + H2O + Ferricytochrome c <=> Selenate + Ferrocytochrome c (R07229, EC 1.97.1.9). Catalysed by Tat-targeted selenate reductase subunit YnfE: dmsA1 (SPUCDC_1315); Tat-targeted selenate reductase subunit YnfF: SPUCDC_1314.
  Selenite => Hydrogen selenide. Hydrogen selenide + 3 NADP+ + 3 H2O <=> Selenite + 3 NADPH + 5 H+ (R03596, EC 1.8.1.9). Catalysed by thioredoxin reductase (NADPH): trxB (SPUCDC_2036).
  Methylselenic acid => Methaneselenol. 2 NADPH + 2 H+ + Methylselenic acid <=> 2 NADP+ + 2 H2O + Methaneselenol (R09372, EC 1.8.1.9). Catalysed by thioredoxin reductase (NADPH): trxB.

Name of this pathway: Selenocompound metabolism - Salmonella enterica subsp. enterica serovar Gallinarum/pullorum CDC1983-67
KEGG pathway sega00450
Class: Metabolism > Metabolism of other amino acids
